Cardiolipin Biosynthesis CL(15:0/18:2(9Z,11Z)/i-21:0/24:0) (SMP0222012)

Organism: Homo sapiens
Category: Metabolite Pathway / Metabolic

Summary
Cardiolipin (CL) is an important component of the inner mitochondrial membrane where it constitutes about 20% of the total lipid composition. It is essential for the optimal function of numerous enzymes that are involved in mitochondrial energy metabolism (Wikipedia). Cardiolipin biosynthesis occurs mainly in the mitochondria, but there also exists an alternative synthesis route for CDP-diacylglycerol that takes place in the endoplasmic reticulum. This second route may supplement this pathway. All membrane-localized enzymes are coloured dark green in the image. First, dihydroxyacetone phosphate (or glycerone phosphate) from glycolysis is used by the cytosolic enzyme glycerol-3-phosphate dehydrogenase [NAD(+)] to synthesize sn-glycerol 3-phosphate. Second, the mitochondrial outer membrane enzyme glycerol-3-phosphate acyltransferase esterifies an acyl-group to the sn-1 position of sn-glycerol 3-phosphate to form 1-acyl-sn-glycerol 3-phosphate (lysophosphatidic acid or LPA). Third, the enzyme 1-acyl-sn-glycerol-3-phosphate acyltransferase converts LPA into phosphatidic acid (PA or 1,2-diacyl-sn-glycerol 3-phosphate) by esterifying an acyl-group to the sn-2 position of the glycerol backbone. PA is then transferred to the inner mitochondrial membrane to continue cardiolipin synthesis. Fourth, magnesium-dependent phosphatidate cytidylyltransferase catalyzes the conversion of PA into CDP-diacylglycerol. Fifth, CDP-diacylglycerol--glycerol-3-phosphate 3-phosphatidyltransferase synthesizes phosphatidylglycerophosphate (PGP). Sixth, phosphatidylglycerophosphatase and protein-tyrosine phosphatase dephosphorylates PGP to form phosphatidylglycerol (PG). Last, cardiolipin synthase catalyzes the synthesis of cardiolipin by transferring a phosphatidyl group from a second CDP-diacylglycerol to PG. It requires a divalent metal cation cofactor.

Proteins
Glycerol-3-phosphate dehydrogenase [NAD(+)], cytoplasmic (GPD1, P21695); 1-Acyl-sn-glycerol-3-phosphate acyltransferase epsilon (AGPAT5, Q9NUQ2); Phosphatidate cytidylyltransferase 2 (CDS2, O95674); CDP-diacylglycerol--glycerol-3-phosphate 3-phosphatidyltransferase, mitochondrial (PGS1, Q32NB8); Phosphatidylglycerophosphatase and protein-tyrosine phosphatase 1 (PTPMT1, Q8WUK0); Cardiolipin synthase (CRLS1, Q9UJA2); Glycerol-3-phosphate acyltransferase

Genes in the diagram
GPAM

Metabolites
CDP-DG(15:0/15:0); Coenzyme A; Cytidine monophosphate; Cytidine triphosphate; Dihydroxyacetone phosphate; Glycerol 3-phosphate; Hydrogen Ion; LysoPA(15:0/0:0); NAD; NADH; Oleoyl-CoA; PA(15:0/15:0); PG(16:0/16:0); PGP(15:0/15:0); Phosphate; Pyrophosphate; Tetradecanoyl-CoA ; Water

Reactions among these elements
1. Dihydroxyacetone phosphate + NADH => Glycerol 3-phosphate + NAD; enzyme: Glycerol-3-phosphate dehydrogenase [NAD(+)], cytoplasmic (GPD1)
2. CDP-DG(15:0/15:0) + Glycerol 3-phosphate => PGP(15:0/15:0) + Cytidine monophosphate; enzyme: CDP-diacylglycerol--glycerol-3-phosphate 3-phosphatidyltransferase, mitochondrial

References
PMID 16678169, PMID 21173190, PMID 22409430, PMID 18238778, PMID 24549054, PMID 7772607, PMID 14702039, PMID 17974005